Pathway: Lysine degradation - Klebsiella variicola At-22
KEGG pathway kva00310
Organism: Klebsiella variicola At-22 (Prokaryotes > Bacteria > Enterobacteria > Klebsiella)
Genes are placed on KEGG's reference pathway by orthology. The organism may not use every step.
Class: Metabolism > Amino acid metabolism

Lysine degradation, bacteria, L-lysine => succinate (module M00956, complete in this genome):
Step 1: L-Lysine => Cadaverine. L-Lysine <=> Cadaverine + CO2 (R00462, EC 4.1.1.18). Catalysed by lysine decarboxylase: Kvar_3879, Kvar_4182.
Step 2: Cadaverine => 5-Aminopentanal. Cadaverine + 2-Oxoglutarate <=> 5-Aminopentanal + L-Glutamate (R12214, EC 2.6.1.82). Catalysed by putrescine aminotransferase: Kvar_0599.
Step 3: 5-Aminopentanal => 5-Aminopentanoate. 5-Aminopentanal + NAD+ + H2O <=> 5-Aminopentanoate + NADH + H+ (R12215, EC 1.2.1.19). Catalysed by aminobutyraldehyde dehydrogenase: Kvar_2381.
Step 4: 5-Aminopentanoate <=> 5-Oxopentanoate. 5-Aminopentanoate + 2-Oxoglutarate <=> 5-Oxopentanoate + L-Glutamate (R02274, EC 2.6.1.48). Catalysed by 4-aminobutyrate aminotransferase / (S)-3-amino-2-methylpropionate transaminase / 5-aminovalerate transaminase: Kvar_4132.
Step 5: 5-Oxopentanoate <=> Glutarate. 5-Oxopentanoate + NAD+ + H2O <=> Glutarate + NADH + H+ (R02401, EC 1.2.1.20). Catalysed by succinate-semialdehyde dehydrogenase / glutarate-semialdehyde dehydrogenase: Kvar_3367, Kvar_4131, Kvar_4484.
Step 6: Glutarate + 2-Oxoglutarate => (S)-2-Hydroxyglutarate + Succinate. Glutarate + 2-Oxoglutarate + Oxygen <=> (S)-2-Hydroxyglutarate + Succinate + CO2 (R12216, EC 1.14.11.64). Catalysed by glutarate dioxygenase: Kvar_4129.
Step 7: (S)-2-Hydroxyglutarate => 2-Oxoglutarate. (S)-2-Hydroxyglutarate + Quinone <=> 2-Oxoglutarate + Hydroquinone (R12217, EC 1.1.5.13). Catalysed by (S)-2-hydroxyglutarate dehydrogenase: Kvar_4130.

Lysine degradation, bacteria, L-lysine => glutarate => succinate/acetyl-CoA (module M00957, partly present):
Step 1: L-Lysine => 5-Aminopentanamide. Reaction R00449. No gene is listed for this step.
Step 2: 5-Aminopentanamide => 5-Aminopentanoate. Reaction R02273. No gene is listed for this step.
Step 3: 5-Aminopentanoate <=> 5-Oxopentanoate. Reaction R02274 (Kvar_4132), as in step 4 of module M00956.
Step 4: 5-Oxopentanoate <=> Glutarate. Reaction R02401 (Kvar_3367, Kvar_4131, Kvar_4484), as in step 5 of module M00956.
Step 5: Glutarate + 2-Oxoglutarate => (S)-2-Hydroxyglutarate + Succinate. Reaction R12216 (Kvar_4129), as in step 6 of module M00956.
Step 6: (S)-2-Hydroxyglutarate => 2-Oxoglutarate. Reaction R12217 (Kvar_4130), as in step 7 of module M00956.
Step 7: From the product of step 4: Glutarate => Glutaryl-CoA. Reaction R13035. No gene is listed for this step.
Step 8: Glutaryl-CoA => Crotonoyl-CoA. Reaction R02488. No gene is listed for this step.
Step 9: Crotonoyl-CoA => (S)-3-Hydroxybutanoyl-CoA. (S)-3-Hydroxybutanoyl-CoA <=> Crotonoyl-CoA + H2O (R03026, EC 4.2.1.17). Catalysed by enoyl-CoA hydratase: Kvar_2893; 3-hydroxyacyl-CoA dehydrogenase / enoyl-CoA hydratase / 3-hydroxybutyryl-CoA epimerase: Kvar_1326; 3-hydroxyacyl-CoA dehydrogenase / enoyl-CoA hydratase / 3-hydroxybutyryl-CoA epimerase / enoyl-CoA isomerase: Kvar_4892.
Step 10: (S)-3-Hydroxybutanoyl-CoA <=> Acetoacetyl-CoA. (S)-3-Hydroxybutanoyl-CoA + NAD+ <=> Acetoacetyl-CoA + NADH + H+ (R01975, EC 1.1.1.35). Catalysed by 3-hydroxyacyl-CoA dehydrogenase / enoyl-CoA hydratase / 3-hydroxybutyryl-CoA epimerase: Kvar_1326; 3-hydroxyacyl-CoA dehydrogenase / enoyl-CoA hydratase / 3-hydroxybutyryl-CoA epimerase / enoyl-CoA isomerase: Kvar_4892.
Step 11: Acetoacetyl-CoA => Acetyl-CoA. 2 Acetyl-CoA <=> CoA + Acetoacetyl-CoA (R00238, EC 2.3.1.9). Catalysed by acetyl-CoA C-acetyltransferase: Kvar_0802, Kvar_2219, Kvar_2870.

Further reactions:
L-Lysine <=> D-Lysine (R00460, EC 5.1.1.10). Catalysed by amino-acid racemase: Kvar_0816.
Delta1-Piperideine-2-carboxylate => L-Pipecolate. L-Pipecolate + NADP+ <=> Delta1-Piperideine-2-carboxylate + NADPH + H+ (R02203, EC 1.5.1.21). Catalysed by delta1-piperideine-2-carboxylate reductase: Kvar_4453.
2-Oxoadipate => (R)-2-Hydroxyglutarate. 2-Oxoadipate + Oxygen <=> (R)-2-Hydroxyglutarate + CO2 (R13011, EC 1.13.11.93). Catalysed by 2-oxoadipate dioxygenase/decarboxylase: Kvar_2356.
(R)-2-Hydroxyglutarate <=> 2-Oxoglutarate (R13036, EC 1.1.-.-). Catalysed by (R)-2-hydroxyglutarate dehydrogenase: Kvar_2033.
[Dihydrolipoyllysine-residue succinyltransferase] S-glutaryldihydrolipoyllysine => Glutaryl-CoA. Glutaryl-CoA + Enzyme N6-(dihydrolipoyl)lysine <=> CoA + [Dihydrolipoyllysine-residue succinyltransferase] S-glutaryldihydrolipoyllysine (R02571, EC 2.3.1.61). Catalysed by 2-oxoglutarate dehydrogenase E2 component (dihydrolipoamide succinyltransferase): Kvar_3638.
Enzyme N6-(dihydrolipoyl)lysine => Enzyme N6-(lipoyl)lysine. Enzyme N6-(dihydrolipoyl)lysine + NAD+ <=> Enzyme N6-(lipoyl)lysine + NADH + H+ (R07618, EC 1.8.1.4). Catalysed by dihydrolipoyl dehydrogenase: Kvar_4124, Kvar_4262.

Modules complete in this genome:
Lysine degradation, bacteria, L-lysine => succinate (M00956)
